Path2Models BMID000000140628: Monoterpenoid biosynthesis
Organism: Burkholderia pseudomallei (strain 1106a)
2 reactions and 1 gene.
The model assigns no subsystems; reactions are grouped by the KEGG pathway of their KEGG reaction, so a group may be only a fragment of its pathway. Arrows are two-way because the pipeline did not curate directions.

1. geranyl-diphosphate diphosphate-lyase [(3S)-linalool-forming], EC 4.2.3.-, 4.2.3.25
   Geranyl diphosphate + H2O <-> diphosphate(3-) + (S)-linalool  (intracellular)

2. geranyl-diphosphate diphosphate-lyase [(3R)-linalool-forming], EC 4.2.3.26
   Geranyl diphosphate + H2O <-> diphosphate(3-) + (R)-linalool  (intracellular)
   Genes: MetaCyc_GHVF_5717_MONOMER